One subsystem of Model Exported from COBRA Toolbox (emilpaulitz/PCM), a genome-scale metabolic model of an organism or community that the file does not name: 12 reactions and 5 genes.

1. 4-hydroxyphenylpyruvate:oxygen oxidoreductase (hydroxylating,decarboxylating); 1.13.11.27
   O2, oxygen + 3-(4-Hydroxyphenyl)pyruvate + 7.53333 prot_P93836 => Homogentisate + CO2, carbon dioxide  (chloroplast)
   Genes: At1g06570

2. phytyl-diphosphate:homogentisate phytyltransferase (decarboxylating), EC 2.5.1.115
   Homogentisate + [PR010401] Phytyl_diphosphate + 5.83112 prot_Q8VWJ1 => Diphosphate, Pyrophosphate + 2-Methyl-6-phytylquinol + CO2, carbon dioxide  (chloroplast)
   Genes: At2g18950
   Note: Imported from aragem model, gpr from Uniprot

3. S-adenosyl-L-methionine:2-methyl-6-phytyl-1,4-benzoquinol C3-methyltransferase, EC 2.1.1.295
   2-Methyl-6-phytylquinol + S-Adenosylmethionine + 0.150496 prot_Q9LY74 => H+, proton + 2,3-Dimethyl-5-phytylquinol + Adenosylhomocysteine  (chloroplast)
   Genes: At3g63410

4. S-adenosyl-L-methionine:2-methyl-6-phytyl-1,4-benzoquinol C3-methyltransferase (reversible), EC 2.1.1.295
   H+, proton + 2,3-Dimethyl-5-phytylquinol + Adenosylhomocysteine + 0.194986 prot_Q9LY74 => 2-Methyl-6-phytylquinol + S-Adenosylmethionine  (chloroplast)
   Genes: At3g63410

5. delta-tocopherol lyase (decyclizing), EC 5.5.1.24
   2-Methyl-6-phytylquinol + 0.625611 prot_Q94FY7 => delta-Tocopherol  (chloroplast)
   Genes: At4g32770

6. delta-tocopherol lyase (decyclizing) (reversible), EC 5.5.1.24
   delta-Tocopherol + 0.754851 prot_Q94FY7 => 2-Methyl-6-phytylquinol  (chloroplast)
   Genes: At4g32770

7. S-adenosyl-L-methionine:delta-tocopherol 5-O-methyltransferase, EC 2.1.1.95
   delta-Tocopherol + S-Adenosylmethionine + 352546 prot_Q9ZSK1 => H+, proton + beta-Tocopherol + Adenosylhomocysteine  (chloroplast)
   Genes: At1g64970
   Note: Imported from aragem model, gpr from Uniprot

8. (reversible)
   H+, proton + alpha-Tocopherol + Adenosylhomocysteine + 0.448082 prot_standard => beta-Tocopherol + S-Adenosylmethionine  (chloroplast)
   Note: Enzyme not yet characterized but beta-tocopherol can be produced and alpha-tocopherol is the most active vitamin E

9. rxn07339
   beta-Tocopherol + S-Adenosylmethionine + 0.448082 prot_standard => H+, proton + alpha-Tocopherol + Adenosylhomocysteine  (chloroplast)
   Note: Enzyme not yet characterized but beta-tocopherol can be produced and alpha-tocopherol is the most active vitamin E

10. S-adenosyl-L-methionine:gamma-tocopherol 5-O-methyltransferase, EC 2.1.1.95
   gamma-Tocopherol + S-Adenosylmethionine + 3525.46 prot_Q9ZSK1 => H+, proton + alpha-Tocopherol + Adenosylhomocysteine  (chloroplast)
   Genes: At1g64970
   Note: Imported from aragem model, gpr from Uniprot

11. gamma-tocopherol lyase (decyclizing), EC 5.5.1.24
   2,3-Dimethyl-5-phytylquinol + 0.506237 prot_Q94FY7 => gamma-Tocopherol  (chloroplast)
   Genes: At4g32770

12. gamma-tocopherol lyase (decyclizing) (reversible), EC 5.5.1.24
   gamma-Tocopherol + 0.677927 prot_Q94FY7 => 2,3-Dimethyl-5-phytylquinol  (chloroplast)
   Genes: At4g32770

Genes: At1g06570, At1g64970, At2g18950, At3g63410, At4g32770

Subsystem: MetaCyc:vitamin E biosynthesis (tocopherols)